Organism: Rattus norvegicus
Category: Metabolic

Reactions:
1. NADH + Dihydroxyacetone phosphate + Hydrogen Ion => NAD + Glycerol 3-phosphate; catalyst: Glycerol-3-phosphate dehydrogenase [NAD(+)], cytoplasmic (Gpd1l)
2. Glycerol 3-phosphate + cis-Vaccenoyl-CoA => Coenzyme A + LPA(18:1(11Z)/0:0); catalyst: Glycerol-3-phosphate acyltransferase 2, mitochondrial (Gpat2)
3. Transport: LPA(18:1(11Z)/0:0) [Mitochondrial Outer Membrane] => LPA(18:1(11Z)/0:0) [Endoplasmic Reticulum Membrane]
4. Gondoyl-CoA + LPA(18:1(11Z)/0:0) => Coenzyme A + PA(18:1(11Z)/20:1(11Z)); catalyst: 1-acylglycerol-3-phosphate O-acyltransferase 1
5. Water + PA(18:1(11Z)/20:1(11Z)) => DG(18:1(11Z)/20:1(11Z)/0:0) + Phosphate; catalyst: Lipin 2
6. Docosahexaenoyl-CoA + DG(18:1(11Z)/20:1(11Z)/0:0) => Coenzyme A + TG(18:1(11Z)/20:1(11Z)/22:6(4Z,7Z,10Z,13Z,16Z,19Z)); catalyst: Diacylglycerol O-acyltransferase (Dgat1)

Linked pathways:
Glycolysis via Dihydroxyacetone phosphate

Proteins:
Glycerol-3-phosphate dehydrogenase [NAD(+)] (Gpd1l, D3ZAP9); Glycerol-3-phosphate acyltransferase 2, mitochondrial (Gpat2, D3ZI76); 1-acylglycerol-3-phosphate O-acyltransferase 1; Lipin 2; Diacylglycerol O-acyltransferase 1 (Dgat1, Q9ERM3)

Metabolites:
Coenzyme A; DG(18:1(11Z)/20:1(11Z)/0:0); Dihydroxyacetone phosphate; Docosahexaenoyl-CoA; Glycerol 3-phosphate; Gondoyl-CoA; Hydrogen Ion; LPA(18:1(11Z)/0:0); NAD; NADH; PA(18:1(11Z)/20:1(11Z)); Phosphate; TG(18:1(11Z)/20:1(11Z)/22:6(4Z,7Z,10Z,13Z,16Z,19Z)); Water; cis-Vaccenoyl-CoA

Summary:
A triglyceride (TG, triacylglycerol, TAG, or triacylglyceride) is an ester derived from glycerol and three fatty acids. Triglycerides are the main constituents of body fat in humans and other animals, as well as vegetable fat. They are also present in the blood to enable the bidirectional transference of adipose fat and blood glucose from the liver, and are a major component of human skin oils (Wikipedia). De novo biosynthesis of triglycerides is also known as the phosphatidic acid pathway, and it is mainly associated with the liver and adipose tissue. All membrane-localized enzymes are coloured dark green in the image. First, dihydroxyacetone phosphate (or glycerone phosphate) from glycolysis is used by the cytosolic enzyme glycerol-3-phosphate dehydrogenase [NAD(+)] to synthesize sn-glycerol 3-phosphate. Second, the mitochondrial outer membrane enzyme glycerol-3-phosphate acyltransferase esterifies an acyl-group to the sn-1 position of sn-glycerol 3-phosphate to form 1-acyl-sn-glycerol 3-phosphate (lysophosphatidic acid or LPA). The next three steps are localized to the endoplasmic reticulum membrane. The enzyme 1-acyl-sn-glycerol-3-phosphate acyltransferase converts LPA into phosphatidic acid (1,2-diacyl-sn-glycerol 3-phosphate) by esterifying an acyl-group to the sn-2 position of the glycerol backbone. Next, magnesium-dependent phosphatidate phosphatase catalyzes the conversion of phosphatidic acid into diacylglycerol. Last, the enzyme diacylglycerol O-acyltransferase synthesizes triacylglycerol from diacylglycerol and a fatty acyl-CoA.

Pathway: De Novo Triacylglycerol Biosynthesis TG(18:1(11Z)/20:1(11Z)/22:6(4Z,7Z,10Z,13Z,16Z,19Z)) (SMP0090272, PW091292)